Cardiolipin Biosynthesis CL(15:0/a-15:0/18:0/20:0) (SMP0222363)

Organism: Homo sapiens
Category: Metabolite Pathway / Metabolic

Reactions among these elements:
1. Dihydroxyacetone phosphate + NADH => Glycerol 3-phosphate + NAD; enzyme: Glycerol-3-phosphate dehydrogenase [NAD(+)], cytoplasmic (GPD1)
2. CDP-DG(15:0/15:0) + Glycerol 3-phosphate => PGP(15:0/15:0) + Cytidine monophosphate; enzyme: CDP-diacylglycerol--glycerol-3-phosphate 3-phosphatidyltransferase, mitochondrial

Proteins:
Glycerol-3-phosphate dehydrogenase [NAD(+)], cytoplasmic (GPD1, P21695); 1-Acyl-sn-glycerol-3-phosphate acyltransferase epsilon (AGPAT5, Q9NUQ2); Phosphatidate cytidylyltransferase 2 (CDS2, O95674); CDP-diacylglycerol--glycerol-3-phosphate 3-phosphatidyltransferase, mitochondrial (PGS1, Q32NB8); Phosphatidylglycerophosphatase and protein-tyrosine phosphatase 1 (PTPMT1, Q8WUK0); Cardiolipin synthase (CRLS1, Q9UJA2); Glycerol-3-phosphate acyltransferase

Genes in the diagram:
GPAM

Metabolites:
CDP-DG(15:0/15:0); Coenzyme A; Cytidine monophosphate; Cytidine triphosphate; Dihydroxyacetone phosphate; Glycerol 3-phosphate; Hydrogen Ion; LysoPA(15:0/0:0); NAD; NADH; Oleoyl-CoA; PA(15:0/15:0); PG(16:0/16:0); PGP(15:0/15:0); Phosphate; Pyrophosphate; Tetradecanoyl-CoA ; Water

Summary:
Cardiolipin (CL) is an important component of the inner mitochondrial membrane where it constitutes about 20% of the total lipid composition. It is essential for the optimal function of numerous enzymes that are involved in mitochondrial energy metabolism (Wikipedia). Cardiolipin biosynthesis occurs mainly in the mitochondria, but there also exists an alternative synthesis route for CDP-diacylglycerol that takes place in the endoplasmic reticulum. This second route may supplement this pathway. All membrane-localized enzymes are coloured dark green in the image. First, dihydroxyacetone phosphate (or glycerone phosphate) from glycolysis is used by the cytosolic enzyme glycerol-3-phosphate dehydrogenase [NAD(+)] to synthesize sn-glycerol 3-phosphate. Second, the mitochondrial outer membrane enzyme glycerol-3-phosphate acyltransferase esterifies an acyl-group to the sn-1 position of sn-glycerol 3-phosphate to form 1-acyl-sn-glycerol 3-phosphate (lysophosphatidic acid or LPA). Third, the enzyme 1-acyl-sn-glycerol-3-phosphate acyltransferase converts LPA into phosphatidic acid (PA or 1,2-diacyl-sn-glycerol 3-phosphate) by esterifying an acyl-group to the sn-2 position of the glycerol backbone. PA is then transferred to the inner mitochondrial membrane to continue cardiolipin synthesis. Fourth, magnesium-dependent phosphatidate cytidylyltransferase catalyzes the conversion of PA into CDP-diacylglycerol. Fifth, CDP-diacylglycerol--glycerol-3-phosphate 3-phosphatidyltransferase synthesizes phosphatidylglycerophosphate (PGP). Sixth, phosphatidylglycerophosphatase and protein-tyrosine phosphatase dephosphorylates PGP to form phosphatidylglycerol (PG). Last, cardiolipin synthase catalyzes the synthesis of cardiolipin by transferring a phosphatidyl group from a second CDP-diacylglycerol to PG. It requires a divalent metal cation cofactor.

References:
PMID 16678169, PMID 21173190, PMID 22409430, PMID 18238778, PMID 24549054, PMID 7772607, PMID 14702039, PMID 17974005